Reactions with no subsystem in an organism or community that the file does not name (part 6 of 10)
Subsystem of constrainedNodule (diCenzo-Lab/011_2023_Soybean_FBA), a genome-scale metabolic model of an organism or community that the file does not name. It holds 1435 reactions and 5273 genes.

693. Root_R_SAMDECARB-RXN_c
   Root_PROTON + Root_S-ADENOSYLMETHIONINE => Root_CARBON-DIOXIDE + Root_S-ADENOSYLMETHIONINAMINE  (cytosol)
   Genes: Root_GN7V-40680 or Root_GN7V-43102 or Root_GN7V-54396 or Root_GN7V-55877 or Root_GN7V-56029 or Root_GN7V-57214 or Root_GN7V-57909 or Root_GN7V-61051 or Root_GN7V-63098

694. Root_R_SERINE--TRNA-LIGASE-RXN_c
   Root_ATP + Root_PROTON + Root_SER-tRNAs + Root_SER => Root_AMP + Root_Charged-SER-tRNAs + Root_PPI  (cytosol)
   Genes: Root_GN7V-56926 or Root_GN7V-44638 or Root_GN7V-43547 or Root_GN7V-42738

695. Root_R_SULFATE-ADENYLYLTRANS-RXN_c
   Root_ATP + Root_PROTON + Root_SULFATE => Root_APS + Root_PPI  (cytosol)
   Genes: Root_GN7V-45513 or Root_GN7V-49196 or Root_GN7V-48687 or Root_GN7V-45934

696. Root_R_THIOREDOXIN-REDUCT-NADPH-RXN_c
   Root_NADPH + Root_Ox-Thioredoxin + Root_PROTON => Root_NADP + Root_Red-Thioredoxin  (cytosol)
   Genes: Root_GN7V-64635 or Root_GN7V-64636 or Root_GN7V-64666 or Root_GN7V-64676 or Root_GN7V-64686 or Root_GN7V-64719 or Root_GN7V-64796 or Root_GN7V-64841 or Root_GN7V-64945 or Root_GN7V-64950 or Root_GN7V-64988 or Root_GN7V-65030 or Root_GN7V-65094 or Root_GN7V-65101 or Root_GN7V-65148 or Root_GN7V-65172 or Root_GN7V-65214 or Root_GN7V-65273 or Root_GN7V-65547 or Root_GN7V-65633 or Root_GN7V-65636 or Root_GN7V-65643 or Root_GN7V-65802 or Root_GN7V-65932 or Root_GN7V-66185 or Root_GN7V-66237 or Root_GN7V-66247 or Root_GN7V-66304 or Root_GN7V-66342 or Root_GN7V-66343 or Root_GN7V-66425 or Root_GN7V-66467 or Root_GN7V-66568 or Root_GN7V-66581 or Root_GN7V-66756 or Root_GN7V-66969 or Root_GN7V-66972 or Root_GN7V-66975 or Root_GN7V-66977 or Root_GN7V-66980 or Root_GN7V-67137 or Root_GN7V-67183 or Root_GN7V-67243 or Root_GN7V-67259 or Root_GN7V-67285 or Root_GN7V-49442 or Root_GN7V-55616 or Root_GN7V-58351 or Root_GN7V-63644 or Root_GN7V-64289

697. Root_R_CDPREDUCT-RXN_c
   Root_CDP + Root_Red-Thioredoxin => Root_DCDP + Root_Ox-Thioredoxin + Root_WATER  (cytosol)

698. Root_R_APYRASE-RXN_c
   Root_ATP + 2 Root_WATER => Root_AMP + 2 Root_PROTON + 2 Root_Pi  (cytosol)
   Genes: Root_GN7V-45860 or Root_GN7V-61299 or Root_GN7V-61016 or Root_GN7V-63180 or Root_GN7V-52817 or Root_GN7V-43746 or Root_GN7V-52917

699. Root_R_THREONINE--TRNA-LIGASE-RXN_c
   Root_ATP + Root_PROTON + Root_THR-tRNAs + Root_THR => Root_AMP + Root_Charged-THR-tRNAs + Root_PPI  (cytosol)
   Genes: Root_GN7V-64580 or Root_GN7V-45962 or Root_GN7V-54521 or Root_GN7V-55657 or Root_GN7V-63665

700. Root_R_TRANS-CINNAMATE-4-MONOOXYGENASE-RXN_c
   Root_CPD-674 + Root_NADPH + Root_OXYGEN-MOLECULE + Root_PROTON => Root_COUMARATE + Root_NADP + Root_WATER  (cytosol)
   Genes: Root_GN7V-61551 or Root_GN7V-46708 or Root_GN7V-58916 or Root_GN7V-59177

701. Root_R_DIHYDRONEOPTERIN-MONO-P-DEPHOS-RXN_c
   Root_DIHYDRONEOPTERIN-P + Root_WATER => Root_DIHYDRO-NEO-PTERIN + Root_Pi  (cytosol)

702. Root_R_H2NEOPTERINALDOL-RXN_c
   Root_DIHYDRO-NEO-PTERIN => Root_AMINO-OH-HYDROXYMETHYL-DIHYDROPTERIDINE + Root_GLYCOLALDEHYDE  (cytosol)
   Genes: Root_GN7V-57113 or Root_GN7V-54689 or Root_GN7V-54421 or Root_GN7V-53607

703. Root_R_GLYCOLALD-DEHYDROG-RXN_c
   Root_GLYCOLALDEHYDE + Root_NAD + Root_WATER => Root_GLYCOLLATE + Root_NADH + 2 Root_PROTON  (cytosol)

704. Root_R_TRYPTOPHAN--TRNA-LIGASE-RXN_c
   Root_ATP + Root_PROTON + Root_TRP-tRNAs + Root_TRP => Root_AMP + Root_Charged-TRP-tRNAs + Root_PPI  (cytosol)
   Genes: Root_GN7V-42404 or Root_GN7V-49182 or Root_GN7V-56499 or Root_GN7V-58448

705. Root_R_UDP-GLUCURONATE-DECARBOXYLASE-RXN_c
   Root_PROTON + Root_UDP-GLUCURONATE => Root_CARBON-DIOXIDE + Root_UDP-D-XYLOSE  (cytosol)
   Genes: Root_GN7V-40664 or Root_GN7V-44636 or Root_GN7V-45271 or Root_GN7V-45376 or Root_GN7V-46065 or Root_GN7V-46578 or Root_GN7V-48249 or Root_GN7V-49980 or Root_GN7V-50932 or Root_GN7V-51211 or Root_GN7V-51216 or Root_GN7V-51441 or Root_GN7V-54157 or Root_GN7V-56714 or Root_GN7V-57525 or Root_GN7V-57905 or Root_GN7V-60780 or Root_GN7V-61490 or Root_GN7V-62779 or Root_GN7V-63285 or Root_GN7V-63500 or Root_GN7V-64043

706. Root_R_UDP-ARABINOSE-4-EPIMERASE-RXN_c
   Root_CPD-12513 <=> Root_UDP-D-XYLOSE  (cytosol)
   Genes: Root_GN7V-51861 or Root_GN7V-44486 or Root_GN7V-48770 or Root_GN7V-63619 or Root_GN7V-53848 or Root_GN7V-48594 or Root_GN7V-64964

707. Root_R_VALINE--TRNA-LIGASE-RXN_c
   Root_ATP + Root_PROTON + Root_VAL-tRNAs + Root_VAL => Root_AMP + Root_Charged-VAL-tRNAs + Root_PPI  (cytosol)
   Genes: Root_GN7V-65895 or Root_GN7V-52063 or Root_GN7V-53764 or Root_GN7V-54596 or Root_GN7V-59146 or Root_GN7V-61830

708. TRN_PROTON
   0.25 Nodule_ATP + 0.25 Root_ATP + 0.75 Root_PROTON => 0.25 Nodule_ADP + 1.25 Nodule_MNXM1 + 0.25 Nodule_MNXM9 + 0.25 Root_ADP + 0.25 Root_Pi  (cytosol)

709. Root_R_RXN4FS-8_c
   Root_CPD-7078 + Root_Pi => Root_CPD4FS-5 + Root_GDP + Root_PROTON  (cytosol)

710. Root_R_RXN4FS-9_c
   Root_CPD4FS-5 + Root_WATER => Root_L-gulopyranose + Root_Pi  (cytosol)

711. Root_R_RXN4FS-10_c
   Root_L-gulopyranose + Root_NAD => Root_L-GULONO-1-4-LACTONE + Root_NADH + Root_PROTON  (cytosol)

712. Root_R_L-GULONOLACTONE-OXIDASE-RXN_c
   Root_L-GULONO-1-4-LACTONE + Root_OXYGEN-MOLECULE => Root_CPD-329 + Root_HYDROGEN-PEROXIDE  (cytosol)
   Genes: Root_GN7V-64704 or Root_GN7V-64722 or Root_GN7V-64773 or Root_GN7V-66143 or Root_GN7V-66189 or Root_GN7V-66587 or Root_GN7V-66691 or Root_GN7V-55559

713. Root_R_RXN-8784_c
   Root_CPD-329 => Root_ASCORBATE + Root_PROTON  (cytosol)

714. Root_R_PROTON_xt
   0.25 Root_ATP + 0.75 Root_PROTON => 0.25 Root_ADP + 0.25 Root_Pi  (cytosol)

715. Root_R_RXNQT-4141_c
   Root_GDP-L-GALACTOSE + Root_Pi => Root_CPDQT-4 + Root_GDP + Root_PROTON  (cytosol)
   Genes: Root_GN7V-42813 or Root_GN7V-53190 or Root_GN7V-53871 or Root_GN7V-60188

716. TRN_Pi
   0.25 Nodule_ATP + 0.25 Root_ATP + 0.75 Root_Pi => 0.25 Nodule_ADP + 0.25 Nodule_MNXM1 + 1.25 Nodule_MNXM9 + 0.25 Root_ADP + 0.25 Root_PROTON  (cytosol)

717. Root_R_RXN-13689_c
   Root_L-GULONO-1-4-LACTONE + Root_OXYGEN-MOLECULE => Root_ASCORBATE + Root_HYDROGEN-PEROXIDE + Root_PROTON  (cytosol)
   Genes: Root_GN7V-64704 or Root_GN7V-64722 or Root_GN7V-64773 or Root_GN7V-66143 or Root_GN7V-66189 or Root_GN7V-66587 or Root_GN7V-66691 or Root_GN7V-55559

718. Root_R_DUTP-PYROP-RXN_c
   Root_DUTP + Root_WATER => Root_DUMP + Root_PPI + Root_PROTON  (cytosol)
   Genes: Root_GN7V-45724 or Root_GN7V-64092

719. Root_R_FESGSHTHIO-RXN_c
   Root_CPD-11281 + Root_OXYGEN-MOLECULE + Root_WATER => Root_GLUTATHIONE + 2 Root_PROTON + Root_SO3  (cytosol)
   Genes: Root_GN7V-55258 or Root_GN7V-50524

720. Root_R_GLUCOSE-6-PHOSPHATASE-RXN_c
   Root_GLC-6-P + Root_WATER => Root_GLC + Root_Pi  (cytosol)
   Genes: Root_GN7V-42958

721. Root_R_GLUCOKIN-RXN_c
   Root_ATP + Root_GLC => Root_ADP + Root_GLC-6-P + Root_PROTON  (cytosol)
   Genes: Root_GN7V-64116 or Root_GN7V-49301

722. Root_R_GLUCOSE-6-PHOSPHATE-1-EPIMERASE-RXN_c
   Root_ALPHA-GLC-6-P <=> Root_GLC-6-P  (cytosol)
   Genes: Root_GN7V-64688 or Root_GN7V-64791 or Root_GN7V-65614 or Root_GN7V-42137 or Root_GN7V-42636 or Root_GN7V-43451 or Root_GN7V-43818 or Root_GN7V-48477 or Root_GN7V-51142 or Root_GN7V-53247 or Root_GN7V-54964 or Root_GN7V-55315 or Root_GN7V-56609 or Root_GN7V-57634 or Root_GN7V-62995

723. Root_R_PGLUCISOM-RXN_c
   Root_GLC-6-P <=> Root_FRUCTOSE-6P  (cytosol)
   Genes: Root_GN7V-56508 or Root_GN7V-49500 or Root_GN7V-43227 or Root_GN7V-59974 or Root_GN7V-47550

724. Root_R_6PFRUCTPHOS-RXN_c
   Root_ATP + Root_FRUCTOSE-6P => Root_ADP + Root_FRUCTOSE-16-DIPHOSPHATE + Root_PROTON  (cytosol)
   Genes: Root_GN7V-65207 or Root_GN7V-65792 or Root_GN7V-66059 or Root_GN7V-66538 or Root_GN7V-66593 or Root_GN7V-66703 or Root_GN7V-42242 or Root_GN7V-44356 or Root_GN7V-45920 or Root_GN7V-46025 or Root_GN7V-46497 or Root_GN7V-46717 or Root_GN7V-47824 or Root_GN7V-48632 or Root_GN7V-50393 or Root_GN7V-52061 or Root_GN7V-52451 or Root_GN7V-52576 or Root_GN7V-52637 or Root_GN7V-55844 or Root_GN7V-56956 or Root_GN7V-58595 or Root_GN7V-62507

725. Root_R_MANNPISOM-RXN_c
   Root_MANNOSE-6P <=> Root_FRUCTOSE-6P  (cytosol)
   Genes: Root_GN7V-44271 or Root_GN7V-50314 or Root_GN7V-50721 or Root_GN7V-62188

726. Root_R_PHOSPHOGLUCMUT-RXN_c
   Root_GLC-1-P <=> Root_GLC-6-P  (cytosol)
   Genes: Root_GN7V-50206 or Root_GN7V-55679

727. Root_R_GTP-CYCLOHYDRO-I-RXN_c
   Root_GTP + Root_WATER => Root_DIHYDRONEOPTERIN-P3 + Root_FORMATE + Root_PROTON  (cytosol)
   Genes: Root_GN7V-46415 or Root_GN7V-48468 or Root_GN7V-49072 or Root_GN7V-50697 or Root_GN7V-55026

728. Root_R_H2NEOPTERINP3PYROPHOSPHOHYDRO-RXN_c
   Root_DIHYDRONEOPTERIN-P3 + Root_WATER => Root_DIHYDRONEOPTERIN-P + Root_PPI + Root_PROTON  (cytosol)
   Genes: Root_GN7V-44698 or Root_GN7V-49923 or Root_GN7V-42032 or Root_GN7V-51401 or Root_GN7V-66322 or Root_GN7V-66737

729. Root_R_GTP-CYCLOHYDRO-II-RXN_c
   Root_GTP + 3 Root_WATER => Root_DIAMINO-OH-PHOSPHORIBOSYLAMINO-PYR + Root_FORMATE + Root_PPI + 2 Root_PROTON  (cytosol)
   Genes: Root_GN7V-44103 or Root_GN7V-44009 or Root_GN7V-46614 or Root_GN7V-48339 or Root_GN7V-48704 or Root_GN7V-59525 or Root_GN7V-63317 or Root_GN7V-64257

730. Root_R_H+_ATPase_c
   Root_ATP + Root_WATER => Root_ADP + Root_PROTON + Root_Pi  (cytosol)

731. Root_R_IMP-DEHYDROG-RXN_c
   Root_IMP + Root_NAD + Root_WATER => Root_NADH + Root_PROTON + Root_XANTHOSINE-5-PHOSPHATE  (cytosol)
   Genes: Root_GN7V-49813 or Root_GN7V-59130

732. Root_R_METHIONINE-GAMMA-LYASE-RXN_c
   Root_MET + Root_WATER => Root_2-OXOBUTANOATE + Root_AMMONIUM + Root_CPD-7671  (cytosol)
   Genes: Root_GN7V-46373 or Root_GN7V-57871 or Root_GN7V-42135 or Root_GN7V-64903 or Root_GN7V-66305

733. Root_R_MYO-INOSITOL-1OR-4-MONOPHOSPHATASE-RXN_c
   Root_1-L-MYO-INOSITOL-1-P + Root_WATER => Root_MYO-INOSITOL + Root_Pi  (cytosol)
   Genes: Root_GN7V-62723 or Root_GN7V-47104 or Root_GN7V-55181 or Root_GN7V-60803 or Root_GN7V-41122 or Root_GN7V-57272

734. Root_R_2.4.1.123-RXN_c
   Root_CPD-14553 + Root_MYO-INOSITOL => Root_CPD-458 + Root_PROTON + Root_UDP  (cytosol)
   Genes: Root_GN7V-41491 or Root_GN7V-54639 or Root_GN7V-56099 or Root_GN7V-57058 or Root_GN7V-58483 or Root_GN7V-62267 or Root_G-9692

735. Root_R_2.4.1.67-RXN_c
   Root_CPD-1099 + Root_CPD-458 => Root_CPD-170 + Root_MYO-INOSITOL  (cytosol)
   Genes: Root_GN7V-51278

736. Root_R_2.4.1.82-RXN_c
   Root_CPD-458 + Root_SUCROSE => Root_CPD-1099 + Root_MYO-INOSITOL  (cytosol)
   Genes: Root_GN7V-44713 or Root_GN7V-56735 or Root_GN7V-58657 or Root_GN7V-54089 or Root_GN7V-56545 or Root_GN7V-55550 or Root_GN7V-48268 or Root_GN7V-53410 or Root_GN7V-48532 or Root_GN7V-53469 or Root_GN7V-52423 or Root_GN7V-60720 or Root_GN7V-58740

737. Root_R_RXN-11502_c
   Root_CPD-1099 + Root_WATER => Root_ALPHA-D-GALACTOSE + Root_SUCROSE  (cytosol)
   Genes: Root_GN7V-56545 or Root_GN7V-55550 or Root_GN7V-53410 or Root_GN7V-48532 or Root_GN7V-53469

738. Root_R_GALACTOKIN-RXN_c
   Root_ALPHA-D-GALACTOSE + Root_ATP => Root_ADP + Root_GALACTOSE-1P + Root_PROTON  (cytosol)
   Genes: Root_GN7V-56430 or Root_GN7V-58281 or Root_GN7V-58897

739. Root_R_GALACTURIDYLYLTRANS-RXN_c
   Root_CPD-12575 + Root_GALACTOSE-1P => Root_CPD-14553 + Root_GLC-1-P  (cytosol)

740. Root_R_UDPGLUCEPIM-RXN_c
   Root_CPD-12575 <=> Root_CPD-14553  (cytosol)
   Genes: Root_GN7V-56430 or Root_GN7V-58897 or Root_GN7V-45419 or Root_GN7V-45421 or Root_GN7V-48594 or Root_GN7V-49454 or Root_GN7V-50619 or Root_GN7V-53848 or Root_GN7V-55110 or Root_GN7V-55652 or Root_GN7V-55682 or Root_GN7V-56988

741. Root_R_RXN4FS-13_c
   Root_GDP-L-GALACTOSE + Root_GLC-1-P => Root_CPDQT-4 + Root_GDP-D-GLUCOSE  (cytosol)
   Genes: Root_GN7V-42813 or Root_GN7V-60188 or Root_GN7V-53871 or Root_GN7V-53190

742. Root_R_CELLULOSE-SYNTHASE-GDP-FORMING-RXN_c
   Root_GDP-D-GLUCOSE => Root_CELLULOSE + Root_GDP + Root_PROTON  (cytosol)
   Genes: Root_GN7V-51037 or Root_GN7V-62964 or Root_GN7V-47877 or Root_GN7V-57979 or Root_GN7V-41012 or Root_GN7V-46950

743. Root_R_RXN66-532_c
   Root_GLC-1-P <=> Root_D-glucopyranose-6-phosphate  (cytosol)
   Genes: Root_GN7V-46012 or Root_GN7V-56203 or Root_GN7V-55052 or Root_GN7V-42682 or Root_GN7V-54652 or Root_GN7V-42395 or Root_GN7V-59945 or Root_GN7V-50206 or Root_GN7V-55679

744. Root_R_MYO-INOSITOL-1-PHOSPHATE-SYNTHASE-RXN_c
   Root_D-glucopyranose-6-phosphate => Root_1-L-MYO-INOSITOL-1-P  (cytosol)
   Genes: Root_GN7V-47587 or Root_GN7V-55730 or Root_GN7V-60501 or Root_GN7V-61214

745. Root_R_RXN-13720_c
   Root_D-glucopyranose-6-phosphate => Root_FRUCTOSE-6P  (cytosol)
   Genes: Root_GN7V-56508 or Root_GN7V-61950 or Root_GN7V-49500 or Root_GN7V-43227 or Root_GN7V-59974 or Root_GN7V-58754 or Root_GN7V-47550 or Root_GN7V-46849

746. Root_R_RXN-1461_c
   Root_SUCROSE + Root_WATER => Root_ALPHA-GLUCOSE + Root_BETA-D-FRUCTOSE  (cytosol)
   Genes: Root_GN7V-64654 or Root_GN7V-64800 or Root_GN7V-65382 or Root_GN7V-65484 or Root_GN7V-65620 or Root_GN7V-65687 or Root_GN7V-66198 or Root_GN7V-66205 or Root_GN7V-66635 or Root_GN7V-66689

747. Root_R_RXN-1685_c
   Root_ALPHA-GLUCOSE + Root_ATP => Root_ADP + Root_ALPHA-GLC-6-P + Root_PROTON  (cytosol)

748. Root_R_FRUCTOKINASE-RXN_c
   Root_ATP + Root_BETA-D-FRUCTOSE => Root_ADP + Root_FRUCTOSE-6P + Root_PROTON  (cytosol)
   Genes: Root_GN7V-43253 or Root_GN7V-57088 or Root_GN7V-49822 or Root_GN7V-41644 or Root_GN7V-48590 or Root_GN7V-64116 or Root_GN7V-49301 or Root_GN7V-53562 or Root_GN7V-41806 or Root_GN7V-42255 or Root_GN7V-52535 or Root_GN7V-65154 or Root_GN7V-66647 or Root_GN7V-42008 or Root_GN7V-42034 or Root_GN7V-43016 or Root_GN7V-44554 or Root_GN7V-44804 or Root_GN7V-46338 or Root_GN7V-48779 or Root_GN7V-51426 or Root_GN7V-54580 or Root_GN7V-55152 or Root_GN7V-56351 or Root_GN7V-56680 or Root_GN7V-56901 or Root_GN7V-57910 or Root_GN7V-57998 or Root_GN7V-59246 or Root_GN7V-62134 or Root_GN7V-63455

749. TRN_SUCROSE
   0.25 Nodule_ATP + 0.25 Root_ATP + Root_SUCROSE => 0.25 Nodule_ADP + Nodule_MNXM167 + 0.25 Nodule_MNXM1 + 0.25 Nodule_MNXM9 + 0.25 Root_ADP + 0.25 Root_PROTON + 0.25 Root_Pi  (cytosol)

750. Root_R_UDPKIN-RXN_c
   Root_ATP + Root_UDP => Root_ADP + Root_UTP  (cytosol)
   Genes: Root_GN7V-52215 or Root_GN7V-45814 or Root_GN7V-63860 or Root_GN7V-56959

751. Root_R_UDPREDUCT-RXN_c
   Root_Red-Thioredoxin + Root_UDP => Root_DUDP + Root_Ox-Thioredoxin + Root_WATER  (cytosol)

752. Root_R_DUDPKIN-RXN_c
   Root_ATP + Root_DUDP => Root_ADP + Root_DUTP  (cytosol)
   Genes: Root_GN7V-45814 or Root_GN7V-63860

753. Root_R_RXN-14199_c
   Root_DUTP + 2 Root_WATER => Root_DUMP + 2 Root_PROTON + 2 Root_Pi  (cytosol)

754. Root_R_RXN-14220_c
   Root_DUDP + Root_WATER => Root_DUMP + Root_PROTON + Root_Pi  (cytosol)

755. Root_R_NADPYROPHOSPHAT-RXN_c
   Root_NAD + Root_WATER => Root_AMP + Root_NICOTINAMIDE_NUCLEOTIDE + 2 Root_PROTON  (cytosol)
   Genes: Root_GN7V-43267 or Root_GN7V-64801 or Root_GN7V-65185 or Root_GN7V-65201 or Root_GN7V-66322 or Root_GN7V-66737 or Root_GN7V-66864 or Root_GN7V-66881 or Root_GN7V-66905 or Root_GN7V-41469 or Root_GN7V-42032 or Root_GN7V-42049 or Root_GN7V-42526 or Root_GN7V-42929 or Root_GN7V-43389 or Root_GN7V-44283 or Root_GN7V-44671 or Root_GN7V-44698 or Root_GN7V-48534 or Root_GN7V-49658 or Root_GN7V-49923 or Root_GN7V-51401 or Root_GN7V-51997 or Root_GN7V-53226 or Root_GN7V-53947 or Root_GN7V-55222 or Root_GN7V-55516 or Root_GN7V-55631 or Root_GN7V-55724 or Root_GN7V-55761 or Root_GN7V-56122 or Root_GN7V-56133 or Root_GN7V-57343 or Root_GN7V-57560 or Root_GN7V-58090 or Root_GN7V-58403 or Root_GN7V-59684 or Root_GN7V-60786 or Root_GN7V-60814 or Root_GN7V-62248

756. Root_R_RXN-12089_c
   Root_OXYGEN-MOLECULE + Root_SPERMIDINE + Root_WATER => Root_CPD-6082 + Root_HYDROGEN-PEROXIDE + Root_PUTRESCINE  (cytosol)
   Genes: Root_GN7V-57491 or Root_GN7V-57836 or Root_GN7V-59157 or Root_GN7V-56338 or Root_GN7V-44932 or Root_GN7V-43756 or Root_GN7V-49764 or Root_GN7V-60976 or Root_GN7V-60836 or Root_GN7V-47911 or Root_GN7V-53484 or Root_GN7V-41254 or Root_GN7V-53025 or Root_GN7V-40510 or Root_GN7V-58466 or Root_GN7V-46016 or Root_GN7V-62231 or Root_GN7V-59659 or Root_GN7V-48571 or Root_GN7V-60367 or Root_GN7V-59372 or Root_GN7V-64417

757. Root_R_RXN-12332_c
   Root_CPD-6082 + Root_NAD + Root_WATER => Root_B-ALANINE + Root_NADH + 2 Root_PROTON  (cytosol)
   Genes: Root_GN7V-50376 or Root_GN7V-48797

758. Root_R_RXN-13072_c
   Root_2-KETO-GLUTARAMATE + Root_WATER => Root_2-KETOGLUTARATE + Root_AMMONIUM  (cytosol)

759. Root_R_RXN-4704_c
   Root_CPD-4564 + Root_WATER => Root_CPD-4563 + Root_MALONATE + Root_PROTON  (cytosol)

760. Root_R_RXN-5647_c
   Root_PHOSPHORYL-CHOLINE + Root_WATER => Root_CHOLINE + Root_Pi  (cytosol)
   Genes: Root_GN7V-46444 or Root_GN7V-46090 or Root_GN7V-56475 or Root_GN7V-59272 or Root_GN7V-47792 or Root_GN7V-47565 or Root_GN7V-47076 or Root_GN7V-53102

761. Root_R_CHOLINE-KINASE-RXN_c
   Root_ATP + Root_CHOLINE => Root_ADP + Root_PHOSPHORYL-CHOLINE + Root_PROTON  (cytosol)
   Genes: Root_GN7V-57620 or Root_GN7V-65354 or Root_GN7V-57349 or Root_GN7V-62726 or Root_G-9861 or Root_G-9860

762. Root_R_RXN-7948_c
   Root_PHOSPHORYL-ETHANOLAMINE + Root_WATER => Root_ETHANOL-AMINE + Root_Pi  (cytosol)
   Genes: Root_GN7V-46444 or Root_GN7V-46090 or Root_GN7V-56475 or Root_GN7V-59272 or Root_GN7V-47792 or Root_GN7V-47565 or Root_GN7V-47076 or Root_GN7V-53102

763. Root_R_ETHANOLAMINE-KINASE-RXN_c
   Root_ATP + Root_ETHANOL-AMINE => Root_ADP + Root_PHOSPHORYL-ETHANOLAMINE + Root_PROTON  (cytosol)
   Genes: Root_GN7V-63698 or Root_GN7V-65354 or Root_GN7V-65766 or Root_GN7V-48254 or Root_GN7V-57349 or Root_GN7V-57388 or Root_GN7V-57620 or Root_GN7V-58096 or Root_GN7V-59791 or Root_GN7V-62726

764. Root_R_RXN0-5185_c
   Root_CPD-2961 + Root_WATER => Root_GLUCONATE + Root_Pi  (cytosol)
   Genes: Root_GN7V-49321 or Root_GN7V-43544 or Root_GN7V-42958 or Root_GN7V-42150 or Root_GN7V-46716 or Root_GN7V-58640

765. Root_R_GLUCONOKIN-RXN_c
   Root_ATP + Root_GLUCONATE => Root_ADP + Root_CPD-2961 + Root_PROTON  (cytosol)
   Genes: Root_GN7V-65760 or Root_GN7V-66121 or Root_GN7V-40802 or Root_GN7V-60001

766. Root_R_RXN0-5205_c
   Root_ATP + Root_WATER => Root_ADP + Root_PROTON + Root_Pi  (cytosol)
   Genes: Root_GN7V-57359 or Root_GN7V-41128 or Root_GN7V-62576

767. Root_R_RXN0-901_c
   Root_NAD + Root_WATER + Root_XANTHINE => Root_NADH + Root_PROTON + Root_URATE  (cytosol)
   Genes: Root_GN7V-50741 or Root_GN7V-55842 or Root_GN7V-65339

768. Root_R_URICASE_c
   Root_OXYGEN-MOLECULE + Root_URATE + 2 Root_WATER => Root_CARBON-DIOXIDE + Root_HYDROGEN-PEROXIDE + Root_S-ALLANTOIN  (cytosol)

769. TRS_S-ALLANTOIN
   0.25 Leave_ATP + 0.25 Root_ATP + Root_S-ALLANTOIN => 0.25 Leave_ADP + 0.25 Leave_PROTON + 0.25 Leave_Pi + Leave_S-ALLANTOIN + 0.25 Root_ADP + 0.25 Root_PROTON + 0.25 Root_Pi  (cytosol)

770. TSR_S-ALLANTOIN
   0.25 Leave_ATP + Leave_S-ALLANTOIN + 0.25 Root_ATP => 0.25 Leave_ADP + 0.25 Leave_PROTON + 0.25 Leave_Pi + 0.25 Root_ADP + 0.25 Root_PROTON + 0.25 Root_Pi + Root_S-ALLANTOIN  (cytosol)

771. Root_R_RXN66-3_c
   Root_ACETALD + Root_NAD + Root_WATER => Root_ACET + Root_NADH + 2 Root_PROTON  (cytosol)
   Genes: Root_GN7V-61820 or Root_GN7V-52123 or Root_GN7V-51587 or Root_GN7V-51236 or Root_GN7V-44597 or Root_GN7V-60209 or Root_GN7V-61964 or Root_GN7V-49137 or Root_GN7V-43049

772. Root_R_S-ADENMETSYN-RXN_c
   Root_ATP + Root_MET + Root_WATER => Root_PPI + Root_Pi + Root_S-ADENOSYLMETHIONINE  (cytosol)
   Genes: Root_GN7V-62775 or Root_GN7V-59454 or Root_GN7V-52426 or Root_GN7V-42084 or Root_GN7V-62538 or Root_GN7V-56152 or Root_GN7V-58549 or Root_GN7V-48603 or Root_GN7V-60338 or Root_GN7V-52739 or Root_GN7V-54380 or Root_GN7V-60432

773. Root_R_UGD-RXN_c
   Root_CPD-12575 + 2 Root_NAD + Root_WATER => 2 Root_NADH + 3 Root_PROTON + Root_UDP-GLUCURONATE  (cytosol)
   Genes: Root_GN7V-43260 or Root_GN7V-43574 or Root_GN7V-44081 or Root_GN7V-44993 or Root_GN7V-48422 or Root_GN7V-51057 or Root_GN7V-56065 or Root_GN7V-56393 or Root_GN7V-58857 or Root_GN7V-61925

774. Root_R_UDP-GLUCURONATE-4-EPIMERASE-RXN_c
   Root_UDP-GLUCURONATE => Root_UDP-D-GALACTURONATE  (cytosol)
   Genes: Root_GN7V-44136 or Root_GN7V-44440 or Root_GN7V-46986 or Root_GN7V-48449 or Root_GN7V-50963 or Root_GN7V-54147 or Root_GN7V-54528 or Root_GN7V-55151 or Root_GN7V-57175 or Root_GN7V-59747 or Root_GN7V-62832

775. TRN_WATER
   Root_WATER => Nodule_MNXM2  (cytosol)

776. Root_R_RXN-1882_c
   Root_GDP-MANNOSE <=> Root_GDP-L-GALACTOSE  (cytosol)
   Genes: Root_GN7V-41117 or Root_GN7V-48922 or Root_GN7V-53540 or Root_GN7V-54869 or Root_GN7V-61321

777. Root_R_RXN-7771_c
   Root_GDP-MANNOSE => Root_CPD-7078  (cytosol)
   Genes: Root_GN7V-61321 or Root_GN7V-48922 or Root_GN7V-54869 or Root_GN7V-53540 or Root_GN7V-41117

778. TRN_GLT
   0.25 Nodule_ATP + 0.25 Root_ATP + Root_GLT => 0.25 Nodule_ADP + 0.25 Nodule_MNXM1 + Nodule_MNXM89557 + 0.25 Nodule_MNXM9 + 0.25 Root_ADP + 0.25 Root_PROTON + 0.25 Root_Pi  (cytosol)

779. Root_R_GLUTAMINE--TRNA-LIGASE-RXN_c
   Root_ATP + Root_GLN-tRNAs + Root_GLN => Root_AMP + Root_Charged-GLN-tRNAs + Root_PPI  (cytosol)
   Genes: Root_GN7V-42398 or Root_GN7V-49021 or Root_GN7V-50353 or Root_GN7V-58108

780. TRN_GLN
   0.25 Nodule_ATP + 0.25 Root_ATP + Root_GLN => 0.25 Nodule_ADP + 0.25 Nodule_MNXM1 + Nodule_MNXM37 + 0.25 Nodule_MNXM9 + 0.25 Root_ADP + 0.25 Root_PROTON + 0.25 Root_Pi  (cytosol)

781. Root_R_PNPOXI-RXN_c
   Root_OXYGEN-MOLECULE + Root_PYRIDOXINE-5P => Root_HYDROGEN-PEROXIDE + Root_PYRIDOXAL_PHOSPHATE  (cytosol)
   Genes: Root_GN7V-65459 or Root_GN7V-66152 or Root_GN7V-51722

782. Root_R_PEPCARBOXYKIN-RXN_c
   Root_ATP + Root_OXALACETIC_ACID => Root_ADP + Root_CARBON-DIOXIDE + Root_PHOSPHO-ENOL-PYRUVATE  (cytosol)
   Genes: Root_GN7V-55577 or Root_GN7V-44890 or Root_GN7V-44934 or Root_GN7V-47348 or Root_GN7V-51274 or Root_GN7V-53393 or Root_GN7V-58263 or Root_GN7V-63099

783. Nodule_R_TRYPTOPHAN-AMINOTRANSFERASE-RXN_c
   Nodule_2-KETOGLUTARATE + Nodule_MNXM94 => Nodule_INDOLE_PYRUVATE + Nodule_MNXM89557  (cytosol)
   Genes: Nodule_GN7V-64082

784. Nodule_R_PEPCARBOX-RXN_c
   Nodule_MNXM60 + Nodule_MNXM73 => Nodule_MNXM9 + Nodule_OXALACETIC_ACID  (cytosol)
   Genes: Nodule_GN7V-61034

785. Nodule_R_RIB5PISOM-RXN_c
   Nodule_RIBOSE-5P <=> Nodule_RIBULOSE-5P  (cytosol)
   Genes: Nodule_GN7V-49897

786. Nodule_R_RIBULP3EPIM-RXN_c
   Nodule_RIBULOSE-5P <=> Nodule_XYLULOSE-5-PHOSPHATE  (cytosol)
   Genes: Nodule_GN7V-41309

787. Nodule_R_NAD-KIN-RXN_c
   Nodule_ATP + Nodule_NAD => Nodule_ADP + Nodule_MNXM1 + Nodule_NADP  (cytosol)
   Genes: Nodule_GN7V-61303

788. Nodule_R_PRPPSYN-RXN_c
   Nodule_ATP + Nodule_RIBOSE-5P => Nodule_AMP + Nodule_MNXM1 + Nodule_PRPP  (cytosol)
   Genes: Nodule_GN7V-49448

789. Nodule_R_RIBOKIN-RXN_c
   Nodule_ATP + Nodule_CPD-10330 => Nodule_ADP + Nodule_CPD-15318 + Nodule_MNXM1  (cytosol)
   Genes: Nodule_GN7V-65686

790. Nodule_R_RXN-14997_c
   Nodule_CPD-15318 <=> Nodule_CPD-15895  (cytosol)

791. Nodule_R_RXN-15346_c
   Nodule_CPD-16551 <=> Nodule_CPD-15895  (cytosol)

792. Nodule_R_RXN-15345_c
   Nodule_CPD-15318 <=> Nodule_CPD-16551  (cytosol)

793. Nodule_R_RIOBOSE-5P_c
   Nodule_CPD-15318 <=> Nodule_RIBOSE-5P  (cytosol)

794. Nodule_R_Pi_tx
   0.25 Nodule_ATP => 0.25 Nodule_ADP + 0.25 Nodule_MNXM1 + 1.25 Nodule_MNXM9  (cytosol)

795. Nodule_R_SO4_tx
   0.25 Nodule_ATP => 0.25 Nodule_ADP + 0.25 Nodule_MNXM1 + Nodule_MNXM58 + 0.25 Nodule_MNXM9  (cytosol)

796. TRN_L-ASPARTATE
   0.25 Nodule_ATP + 0.25 Root_ATP + Root_L-ASPARTATE => 0.25 Nodule_ADP + 0.25 Nodule_MNXM1 + Nodule_MNXM42 + 0.25 Nodule_MNXM9 + 0.25 Root_ADP + 0.25 Root_PROTON + 0.25 Root_Pi  (cytosol)

797. TRN_SULFATE
   0.25 Nodule_ATP + 0.25 Root_ATP + Root_SULFATE => 0.25 Nodule_ADP + 0.25 Nodule_MNXM1 + Nodule_MNXM58 + 0.25 Nodule_MNXM9 + 0.25 Root_ADP + 0.25 Root_PROTON + 0.25 Root_Pi  (cytosol)

798. TRN_SER
   0.25 Nodule_ATP + 0.25 Root_ATP + Root_SER => 0.25 Nodule_ADP + 0.25 Nodule_MNXM1 + Nodule_MNXM53 + 0.25 Nodule_MNXM9 + 0.25 Root_ADP + 0.25 Root_PROTON + 0.25 Root_Pi  (cytosol)

799. Nodule_R_4.3.1.17-RXN_c
   Nodule_MNXM53 => Nodule_MNXM15 + Nodule_MNXM23  (cytosol)
   Genes: Nodule_GN7V-64301

800. Nodule_R_5.1.1.18-RXN_c
   Nodule_MNXM53 => Nodule_D-SERINE  (cytosol)
   Genes: Nodule_GN7V-64301

801. Nodule_R_DSERDEAM-RXN_c
   Nodule_D-SERINE => Nodule_MNXM15 + Nodule_MNXM23  (cytosol)
   Genes: Nodule_GN7V-64301

802. TRN_GLY
   0.25 Nodule_ATP + 0.25 Root_ATP + Root_GLY => 0.25 Nodule_ADP + 0.25 Nodule_MNXM1 + 0.25 Nodule_MNXM9 + 0.25 Root_ADP + 0.25 Root_PROTON + 0.25 Root_Pi  (cytosol)

803. TRN_LYS
   0.25 Nodule_ATP + 0.25 Root_ATP + Root_LYS => 0.25 Nodule_ADP + 0.25 Nodule_MNXM1 + Nodule_MNXM78 + 0.25 Nodule_MNXM9 + 0.25 Root_ADP + 0.25 Root_PROTON + 0.25 Root_Pi  (cytosol)

804. TRN_ARG
   0.25 Nodule_ATP + Root_ARG + 0.25 Root_ATP => 0.25 Nodule_ADP + 0.25 Nodule_MNXM1 + Nodule_MNXM70 + 0.25 Nodule_MNXM9 + 0.25 Root_ADP + 0.25 Root_PROTON + 0.25 Root_Pi  (cytosol)

805. TRN_HIS
   0.25 Nodule_ATP + 0.25 Root_ATP + Root_HIS => 0.25 Nodule_ADP + 0.25 Nodule_MNXM1 + 0.25 Nodule_MNXM9 + 0.25 Root_ADP + 0.25 Root_PROTON + 0.25 Root_Pi  (cytosol)

806. Nodule_R_MNXM1026_xt
   0.25 Nodule_ATP => 0.25 Nodule_ADP + Nodule_MNXM1026 + 0.25 Nodule_MNXM1 + 0.25 Nodule_MNXM9  (cytosol)

807. Nodule_R_MNXM111_xt
   0.25 Nodule_ATP => 0.25 Nodule_ADP + Nodule_MNXM111 + 0.25 Nodule_MNXM1 + 0.25 Nodule_MNXM9  (cytosol)

808. Root_R_MAL-DEH-GLYOX-RXN_c
   Root_MAL + Root_NAD => Root_NADH + Root_OXALACETIC_ACID + Root_PROTON  (cytosol)
   Genes: Root_GN7V-51674 or Root_GN7V-60222 or Root_GN7V-55246

809. Root_R_RXN-13408_c
   Root_MAL + Root_NAD => Root_NADH + Root_OXALACETIC_ACID + Root_PROTON  (cytosol)
   Genes: Root_GN7V-43515 or Root_GN7V-64411

810. Leave_R_RXN-12089_c
   Leave_OXYGEN-MOLECULE + Leave_SPERMIDINE + Leave_WATER => Leave_CPD-6082 + Leave_HYDROGEN-PEROXIDE + Leave_PUTRESCINE  (cytosol)
   Genes: Leave_GN7V-57491 or Leave_GN7V-57836 or Leave_GN7V-59157 or Leave_GN7V-56338 or Leave_GN7V-44932 or Leave_GN7V-43756 or Leave_GN7V-49764 or Leave_GN7V-60976 or Leave_GN7V-60836 or Leave_GN7V-47911 or Leave_GN7V-53484 or Leave_GN7V-41254 or Leave_GN7V-53025 or Leave_GN7V-40510 or Leave_GN7V-58466 or Leave_GN7V-46016 or Leave_GN7V-62231 or Leave_GN7V-59659 or Leave_GN7V-48571 or Leave_GN7V-60367 or Leave_GN7V-59372 or Leave_GN7V-64417

811. Leave_R_RXN-12332_c
   Leave_CPD-6082 + Leave_NAD + Leave_WATER => Leave_B-ALANINE + Leave_NADH + 2 Leave_PROTON  (cytosol)
   Genes: Leave_GN7V-50376 or Leave_GN7V-48797

812. Leave_R_RXN-13072_c
   Leave_2-KETO-GLUTARAMATE + Leave_WATER => Leave_2-KETOGLUTARATE + Leave_AMMONIUM  (cytosol)

813. Leave_R_RXN-14220_c
   Leave_DUDP + Leave_WATER => Leave_DUMP + Leave_PROTON + Leave_Pi  (cytosol)

814. Leave_R_RXN-14455_c
   Leave_ATP + Leave_WATER => Leave_ADP + Leave_PROTON + Leave_Pi  (cytosol)
   Genes: Leave_GN7V-64328 or Leave_GN7V-63763 or Leave_GN7V-59912 or Leave_GN7V-41546 or Leave_GN7V-57903 or Leave_GN7V-59410 or Leave_GN7V-43329 or Leave_GN7V-44929 or Leave_GN7V-43906 or Leave_GN7V-57721 or Leave_GN7V-48088

815. Leave_R_RXN-1461_c
   Leave_SUCROSE + Leave_WATER => Leave_ALPHA-GLUCOSE + Leave_BETA-D-FRUCTOSE  (cytosol)
   Genes: Leave_GN7V-64654 or Leave_GN7V-64800 or Leave_GN7V-65382 or Leave_GN7V-65484 or Leave_GN7V-65620 or Leave_GN7V-65687 or Leave_GN7V-66198 or Leave_GN7V-66205 or Leave_GN7V-66635 or Leave_GN7V-66689

816. Leave_R_RXN-1685_c
   Leave_ALPHA-GLUCOSE + Leave_ATP => Leave_ADP + Leave_ALPHA-GLC-6-P + Leave_PROTON  (cytosol)

817. Leave_R_GLUCOSE-6-PHOSPHATE-1-EPIMERASE-RXN_c
   Leave_ALPHA-GLC-6-P <=> Leave_GLC-6-P  (cytosol)
   Genes: Leave_GN7V-64688 or Leave_GN7V-64791 or Leave_GN7V-65614 or Leave_GN7V-42137 or Leave_GN7V-42636 or Leave_GN7V-43451 or Leave_GN7V-43818 or Leave_GN7V-48477 or Leave_GN7V-51142 or Leave_GN7V-53247 or Leave_GN7V-54964 or Leave_GN7V-55315 or Leave_GN7V-56609 or Leave_GN7V-57634 or Leave_GN7V-62995

818. Leave_R_PGLUCISOM-RXN_c
   Leave_GLC-6-P <=> Leave_FRUCTOSE-6P  (cytosol)
   Genes: Leave_GN7V-56508 or Leave_GN7V-49500 or Leave_GN7V-43227 or Leave_GN7V-59974 or Leave_GN7V-47550

819. Leave_R_MANNPISOM-RXN_c
   Leave_MANNOSE-6P <=> Leave_FRUCTOSE-6P  (cytosol)
   Genes: Leave_GN7V-44271 or Leave_GN7V-50314 or Leave_GN7V-50721 or Leave_GN7V-62188

820. Leave_R_SUCROSE-PHOSPHATE-SYNTHASE-RXN_c
   Leave_CPD-12575 + Leave_FRUCTOSE-6P => Leave_PROTON + Leave_SUCROSE-6P + Leave_UDP  (cytosol)
   Genes: Leave_GN7V-41025 or Leave_GN7V-49679 or Leave_GN7V-51859 or Leave_GN7V-55512 or Leave_GN7V-56420 or Leave_GN7V-58914 or Leave_GN7V-60332

821. Leave_R_SUCROSE-PHOSPHATASE-RXN_c
   Leave_SUCROSE-6P + Leave_WATER => Leave_Pi + Leave_SUCROSE  (cytosol)
   Genes: Leave_GN7V-42351 or Leave_GN7V-49921 or Leave_GN7V-57854

822. TSR_SUCROSE
   0.25 Leave_ATP + Leave_SUCROSE + 0.25 Root_ATP => 0.25 Leave_ADP + 0.25 Leave_PROTON + 0.25 Leave_Pi + 0.25 Root_ADP + 0.25 Root_PROTON + 0.25 Root_Pi + Root_SUCROSE  (cytosol)

823. Leave_R_UDPKIN-RXN_c
   Leave_ATP + Leave_UDP => Leave_ADP + Leave_UTP  (cytosol)
   Genes: Leave_GN7V-52215 or Leave_GN7V-45814 or Leave_GN7V-63860 or Leave_GN7V-56959

824. Leave_R_UDPREDUCT-RXN_c
   Leave_Red-Thioredoxin + Leave_UDP => Leave_DUDP + Leave_Ox-Thioredoxin + Leave_WATER  (cytosol)

825. Leave_R_DUDPKIN-RXN_c
   Leave_ATP + Leave_DUDP => Leave_ADP + Leave_DUTP  (cytosol)
   Genes: Leave_GN7V-45814 or Leave_GN7V-63860

826. Leave_R_RXN-4704_c
   Leave_CPD-4564 + Leave_WATER => Leave_CPD-4563 + Leave_MALONATE + Leave_PROTON  (cytosol)

827. Leave_R_RXN-9015_c
   Leave_OXYGEN-MOLECULE + Leave_SPERMINE + Leave_WATER => Leave_CPD-6082 + Leave_HYDROGEN-PEROXIDE + Leave_SPERMIDINE  (cytosol)
   Genes: Leave_GN7V-46016 or Leave_GN7V-48571 or Leave_GN7V-59372 or Leave_GN7V-59157 or Leave_GN7V-57836 or Leave_GN7V-49764 or Leave_GN7V-53025 or Leave_GN7V-60367 or Leave_GN7V-43756 or Leave_GN7V-41254 or Leave_GN7V-56338 or Leave_GN7V-59659 or Leave_GN7V-47911 or Leave_GN7V-64417 or Leave_GN7V-57491 or Leave_GN7V-58466 or Leave_GN7V-40510 or Leave_GN7V-60836 or Leave_GN7V-53484 or Leave_GN7V-44932 or Leave_GN7V-60976 or Leave_GN7V-62231

828. Leave_R_RXN-9629_c
   Leave_CPD-9965 + Leave_WATER => Leave_ARACHIDIC_ACID + Leave_CO-A + Leave_PROTON  (cytosol)

829. Leave_R_RXN0-5001_c
   Leave_WATER + Leave_XYLAN => Leave_D-Xylopyranose  (cytosol)
   Genes: Leave_GN7V-50077 or Leave_GN7V-49676 or Leave_GN7V-47116

830. Leave_R_RXN0-5185_c
   Leave_CPD-2961 + Leave_WATER => Leave_GLUCONATE + Leave_Pi  (cytosol)
   Genes: Leave_GN7V-49321 or Leave_GN7V-43544 or Leave_GN7V-42958 or Leave_GN7V-42150 or Leave_GN7V-46716 or Leave_GN7V-58640

831. Leave_R_GLUCONOKIN-RXN_c
   Leave_ATP + Leave_GLUCONATE => Leave_ADP + Leave_CPD-2961 + Leave_PROTON  (cytosol)
   Genes: Leave_GN7V-65760 or Leave_GN7V-66121 or Leave_GN7V-40802 or Leave_GN7V-60001

832. Leave_R_RXN0-5186_c
   Leave_FRU1P + Leave_WATER => Leave_BETA-D-FRUCTOSE + Leave_Pi  (cytosol)
   Genes: Leave_GN7V-65526 or Leave_GN7V-66495 or Leave_GN7V-67124 or Leave_GN7V-67212

833. Leave_R_FRUCTOKINASE-RXN_c
   Leave_ATP + Leave_BETA-D-FRUCTOSE => Leave_ADP + Leave_FRUCTOSE-6P + Leave_PROTON  (cytosol)
   Genes: Leave_GN7V-43253 or Leave_GN7V-57088 or Leave_GN7V-49822 or Leave_GN7V-41644 or Leave_GN7V-48590 or Leave_GN7V-64116 or Leave_GN7V-49301 or Leave_GN7V-53562 or Leave_GN7V-41806 or Leave_GN7V-42255 or Leave_GN7V-52535 or Leave_GN7V-65154 or Leave_GN7V-66647 or Leave_GN7V-42008 or Leave_GN7V-42034 or Leave_GN7V-43016 or Leave_GN7V-44554 or Leave_GN7V-44804 or Leave_GN7V-46338 or Leave_GN7V-48779 or Leave_GN7V-51426 or Leave_GN7V-54580 or Leave_GN7V-55152 or Leave_GN7V-56351 or Leave_GN7V-56680 or Leave_GN7V-56901 or Leave_GN7V-57910 or Leave_GN7V-57998 or Leave_GN7V-59246 or Leave_GN7V-62134 or Leave_GN7V-63455

834. Leave_R_KETOHEXOKINASE-RXN_c
   Leave_ATP + Leave_BETA-D-FRUCTOSE => Leave_ADP + Leave_FRU1P + Leave_PROTON  (cytosol)
   Genes: Leave_GN7V-64739

835. Leave_R_RXN0-901_c
   Leave_NAD + Leave_WATER + Leave_XANTHINE => Leave_NADH + Leave_PROTON + Leave_URATE  (cytosol)
   Genes: Leave_GN7V-50741 or Leave_GN7V-55842 or Leave_GN7V-65339

836. Leave_R_URICASE_c
   Leave_OXYGEN-MOLECULE + Leave_URATE + 2 Leave_WATER => Leave_CARBON-DIOXIDE + Leave_HYDROGEN-PEROXIDE + Leave_S-ALLANTOIN  (cytosol)

837. Leave_R_S-ADENMETSYN-RXN_c
   Leave_ATP + Leave_MET + Leave_WATER => Leave_PPI + Leave_Pi + Leave_S-ADENOSYLMETHIONINE  (cytosol)
   Genes: Leave_GN7V-62775 or Leave_GN7V-59454 or Leave_GN7V-52426 or Leave_GN7V-42084 or Leave_GN7V-62538 or Leave_GN7V-56152 or Leave_GN7V-58549 or Leave_GN7V-48603 or Leave_GN7V-60338 or Leave_GN7V-52739 or Leave_GN7V-54380 or Leave_GN7V-60432

838. Leave_R_THIAMINASE-RXN_c
   Leave_THIAMINE + Leave_WATER => Leave_HMP + Leave_PROTON + Leave_THZ  (cytosol)
   Genes: Leave_GN7V-65490 or Leave_GN7V-66638

839. Leave_R_OHMETPYRKIN-RXN_c
   Leave_ATP + Leave_HMP => Leave_ADP + Leave_AMINO-HYDROXYMETHYL-METHYL-PYR-P + Leave_PROTON  (cytosol)
   Genes: Leave_GN7V-63291 or Leave_GN7V-44814

840. Leave_R_PYRIMSYN3-RXN_c
   Leave_AMINO-HYDROXYMETHYL-METHYL-PYR-P + Leave_ATP => Leave_ADP + Leave_AMINO-HYDROXYMETHYL-METHYLPYRIMIDINE-PP  (cytosol)
   Genes: Leave_GN7V-63291 or Leave_GN7V-44814

841. Leave_R_THIAZOLSYN3-RXN_c
   Leave_ATP + Leave_THZ => Leave_ADP + Leave_PROTON + Leave_THZ-P  (cytosol)
   Genes: Leave_GN7V-50922

842. Leave_R_UGD-RXN_c
   Leave_CPD-12575 + 2 Leave_NAD + Leave_WATER => 2 Leave_NADH + 3 Leave_PROTON + Leave_UDP-GLUCURONATE  (cytosol)
   Genes: Leave_GN7V-43260 or Leave_GN7V-43574 or Leave_GN7V-44081 or Leave_GN7V-44993 or Leave_GN7V-48422 or Leave_GN7V-51057 or Leave_GN7V-56065 or Leave_GN7V-56393 or Leave_GN7V-58857 or Leave_GN7V-61925

843. Leave_R_UDP-GLUCURONATE-4-EPIMERASE-RXN_c
   Leave_UDP-GLUCURONATE => Leave_UDP-D-GALACTURONATE  (cytosol)
   Genes: Leave_GN7V-44136 or Leave_GN7V-44440 or Leave_GN7V-46986 or Leave_GN7V-48449 or Leave_GN7V-50963 or Leave_GN7V-54147 or Leave_GN7V-54528 or Leave_GN7V-55151 or Leave_GN7V-57175 or Leave_GN7V-59747 or Leave_GN7V-62832

844. Leave_R_URUR-RXN_c
   Leave_CPD0-2298 + Leave_WATER => Leave_AMMONIUM + Leave_CPD-1091  (cytosol)
   Genes: Leave_GN7V-54172 or Leave_GN7V-59359

845. TSR_WATER
   Leave_WATER => Root_WATER  (cytosol)

846. Leave_R_PHOSPHOGLUCMUT-RXN_c
   Leave_GLC-1-P <=> Leave_GLC-6-P  (cytosol)
   Genes: Leave_GN7V-50206 or Leave_GN7V-55679

847. Root_R_RXN-15348_c
   Root_HS + Root_OXIDIZED-GLUTATHIONE => Root_CPD-11281 + Root_GLUTATHIONE  (cytosol)

848. Root_R_PHOSMANMUT-RXN_c
   Root_MANNOSE-6P => Root_MANNOSE-1P  (cytosol)
   Genes: Root_GN7V-42682 or Root_GN7V-54652 or Root_GN7V-42395 or Root_GN7V-60768 or Root_GN7V-63967

849. Root_R_RXN-2601_c
   Root_P-COUMAROYL-COA + Root_QUINATE => Root_4-COUMAROYLQUINATE + Root_CO-A  (cytosol)
   Genes: Root_GN7V-64351 or Root_GN7V-53575 or Root_GN7V-64695 or Root_GN7V-65910 or Root_GN7V-66526

850. Root_R_UDP-GLUCOSE-46-DEHYDRATASE-RXN_c
   Root_CPD-12575 => Root_CPD-663 + Root_WATER  (cytosol)
   Genes: Root_GN7V-58243 or Root_GN7V-51777 or Root_GN7V-51058 or Root_GN7V-44821 or Root_GN7V-62664 or Root_GN7V-61287 or Root_GN7V-43432 or Root_GN7V-52732 or Root_GN7V-57008

851. R_PlantBiomass
   0.33333 Leave_BiomassShoot + 0.66667 Root_BiomassRoot => BiomassPlant  (cytosol)

852. Root_R_MEVALONATE-KINASE-RXN_c
   Root_ATP + Root_MEVALONATE => Root_ADP + Root_CPD-499 + Root_PROTON  (cytosol)
   Genes: Root_GN7V-55251 or Root_GN7V-59296

853. TRS_L-ASPARTATE
   0.25 Leave_ATP + 0.25 Root_ATP + Root_L-ASPARTATE => 0.25 Leave_ADP + Leave_L-ASPARTATE + 0.25 Leave_PROTON + 0.25 Leave_Pi + 0.25 Root_ADP + 0.25 Root_PROTON + 0.25 Root_Pi  (cytosol)

854. Leave_R_ARGSUCCINSYN-RXN_c
   Leave_ATP + Leave_L-ASPARTATE + Leave_L-CITRULLINE => Leave_AMP + Leave_L-ARGININO-SUCCINATE + Leave_PPI + Leave_PROTON  (cytosol)
   Genes: Leave_GN7V-50604 or Leave_GN7V-61864 or Leave_GN7V-42838 or Leave_GN7V-62794 or Leave_GN7V-42230 or Leave_GN7V-65644

855. Leave_R_ARGSUCCINLYA-RXN_c
   Leave_L-ARGININO-SUCCINATE => Leave_ARG + Leave_FUM  (cytosol)
   Genes: Leave_GN7V-52935 or Leave_GN7V-62180

856. TSR_ARG
   Leave_ARG + 0.25 Leave_ATP + 0.25 Root_ATP => 0.25 Leave_ADP + 0.25 Leave_PROTON + 0.25 Leave_Pi + 0.25 Root_ADP + Root_ARG + 0.25 Root_PROTON + 0.25 Root_Pi  (cytosol)